Butanoate metabolism in Escherichia coli B7A
Subsystem of AGORA2 Escherichia coli B7A, a genome-scale metabolic model of Escherichia coli B7A, version 2.01. It holds 8 reactions and 10 genes.

1. (R)-3-Hydroxybutanoate:NAD+ oxidoreductase (BDH), EC 1.1.1.30
   (R)-3-hydroxybutyrate + NAD+ <-> Acetoacetate + H+ + NADH  (cytosol)
   Genes: L960_RS03620 or WP_001053159.1

2. glutaryl-CoA dehydrogenase (GLUTCOADH2), EC 1.3.8.6
   FAD + glutaryl-CoA(5-) + H+ -> crotonoyl-CoA(4-) + CO2 + FADH2  (cytosol)

3. acyl-CoA dehydrogenase (butanoyl-CoA) (ACOAD1), EC 1.3.8.1
   crotonoyl-CoA(4-) + H+ + NADH <-> Butanoyl-CoA + NAD+  (cytosol)
   Genes: L960_RS10560

4. malate decarboxylating oxidoreductase (decarboxylating) (MALDDH), EC 1.1.1.83
   D-Malate + NAD+ -> CO2 + NADH + Pyruvate  (cytosol)
   Genes: L960_RS05470 and L960_RS05470

5. acetoacetyl-CoA reductase reversible (PHPB2i)
   Acetoacetyl-CoA + H+ + NADPH -> (S)-3-hydroxybutanoyl-CoA(4-) + NADP+  (cytosol)
   Genes: (WP_001192841.1 or L960_RS03630) or (WP_001192841.1 or L960_RS03630)

6. (S)-3-Hydroxybutanoyl-coa[c] 3-epimerase (3HBCOAE), EC 5.1.2.3
   (S)-3-hydroxybutanoyl-CoA(4-) <-> (R)-3-hydroxybutanoyl-CoA(4-)  (cytosol)
   Genes: (L960_RS14930 or L960_RS23250) or (L960_RS23250 or L960_RS14930)

7. succinate-semialdehyde dehydrogenase (NAD), reversible (SSALxr), EC 1.2.1.16, 1.2.1.24
   H2O + NAD+ + Succinic semialdehyde <-> 2 H+ + NADH + Succinate  (cytosol)
   Genes: L960_RS03875

8. succinate-semialdehyde dehydrogenase (NADP), reversible (SSALyr), EC 1.2.1.16
   H2O + NADP+ + Succinic semialdehyde <-> 2 H+ + NADPH + Succinate  (cytosol)
   Genes: L960_RS21485

Genes: L960_RS14930, L960_RS23250, L960_RS10560, L960_RS03620, WP_001053159.1, L960_RS05470, WP_001192841.1, L960_RS03630, L960_RS03875, L960_RS21485